A KEGG organism pathway
Organism: Mageeibacillus indolicus (Prokaryotes > Bacteria > Clostridia > Mageeibacillus)
Projected from a reference pathway through KEGG orthologs, so not all of it need apply to this organism.

## Reaction sequence 1
(1) Glycerone phosphate <=> D-Glyceraldehyde 3-phosphate. D-Glyceraldehyde 3-phosphate <=> Glycerone phosphate (R01015, EC 5.3.1.1). Catalysed by triosephosphate isomerase (TIM): tpiA (HMPREF0868_0610).
(2) D-Glyceraldehyde 3-phosphate <=> 3-Phospho-D-glyceroyl phosphate. D-Glyceraldehyde 3-phosphate + Orthophosphate + NAD+ <=> 3-Phospho-D-glyceroyl phosphate + NADH + H+ (R01061, EC 1.2.1.12, 1.2.1.59). Catalysed by glyceraldehyde 3-phosphate dehydrogenase (phosphorylating): gap (HMPREF0868_1493); glyceraldehyde-3-phosphate dehydrogenase (NAD(P)+) (phosphorylating): HMPREF0868_0016. Alternatively: D-Glyceraldehyde 3-phosphate + Orthophosphate + NADP+ <=> 3-Phospho-D-glyceroyl phosphate + NADPH + H+ (R01063, EC 1.2.1.59). Catalysed by glyceraldehyde-3-phosphate dehydrogenase (NAD(P)+) (phosphorylating): HMPREF0868_0016.
(3) 3-Phospho-D-glyceroyl phosphate <=> 3-Phospho-D-glycerate. ATP + 3-Phospho-D-glycerate <=> ADP + 3-Phospho-D-glyceroyl phosphate (R01512, EC 2.7.2.3). Catalysed by phosphoglycerate kinase: pgk (HMPREF0868_0015), tpiA.
(4) 3-Phospho-D-glycerate <=> 2-Phospho-D-glycerate. 2-Phospho-D-glycerate <=> 3-Phospho-D-glycerate (R01518, EC 5.4.2.11). Catalysed by 2,3-bisphosphoglycerate-dependent phosphoglycerate mutase: gpmA (HMPREF0868_0988).
(5) 2-Phospho-D-glycerate <=> Phosphoenolpyruvate. 2-Phospho-D-glycerate <=> Phosphoenolpyruvate + H2O (R00658, EC 4.2.1.11). Catalysed by enolase 1/2/3: eno (HMPREF0868_1604).
(6) Phosphoenolpyruvate => Pyruvate. ATP + Pyruvate <=> ADP + Phosphoenolpyruvate (R00200, EC 2.7.1.40). Catalysed by pyruvate kinase: pyk (HMPREF0868_0757).

## Reaction sequence 2 (genes listed for only part of it)
(1) D-Fructose 6-phosphate + D-Glyceraldehyde 3-phosphate <=> D-Erythrose 4-phosphate + D-Xylulose 5-phosphate (R01067, EC 2.2.1.1). Catalysed by transketolase: HMPREF0868_0013, HMPREF0868_0014.
(2) D-Erythrose 4-phosphate + D-Fructose 6-phosphate <=> Sedoheptulose 7-phosphate + D-Glyceraldehyde 3-phosphate. Reaction R08575. No gene is listed for this step.
(3) Sedoheptulose 7-phosphate + D-Glyceraldehyde 3-phosphate <=> D-Ribose 5-phosphate + D-Xylulose 5-phosphate (R01641, EC 2.2.1.1). Catalysed by transketolase: HMPREF0868_0013, HMPREF0868_0014.
(4) D-Xylulose 5-phosphate <=> D-Ribulose 5-phosphate. D-Ribulose 5-phosphate <=> D-Xylulose 5-phosphate (R01529, EC 5.1.3.1). Catalysed by ribulose-phosphate 3-epimerase: rpe (HMPREF0868_1147).
(5) D-Ribulose 5-phosphate <=> D-Ribose 5-phosphate. D-Ribose 5-phosphate <=> D-Ribulose 5-phosphate (R01056, EC 5.3.1.6). Catalysed by ribose 5-phosphate isomerase A: rpiA (HMPREF0868_1449).

## Reaction sequence 3 (genes listed for only part of it)
(1) L-Aspartate => 4-Phospho-L-aspartate. ATP + L-Aspartate <=> ADP + 4-Phospho-L-aspartate (R00480, EC 2.7.2.4). Catalysed by aspartate kinase: HMPREF0868_0971.
(2) 4-Phospho-L-aspartate => L-Aspartate 4-semialdehyde. L-Aspartate 4-semialdehyde + Orthophosphate + NADP+ <=> 4-Phospho-L-aspartate + NADPH + H+ (R02291, EC 1.2.1.11). Catalysed by aspartate-semialdehyde dehydrogenase: asd (HMPREF0868_0888).
(3) L-Aspartate 4-semialdehyde => L-Homoserine. Reaction R01773 or R01775. No gene is listed for this step.
(4) L-Homoserine => O-Phospho-L-homoserine. Reaction R01771. No gene is listed for this step.
(5) O-Phospho-L-homoserine => L-Threonine. O-Phospho-L-homoserine + H2O <=> L-Threonine + Orthophosphate (R01466, EC 4.2.3.1). Catalysed by threonine synthase: HMPREF0868_0499.

## Reaction sequence 4 (genes listed for only part of it)
(1) L-Methionine => S-Adenosyl-L-methionine. Orthophosphate + Diphosphate + S-Adenosyl-L-methionine <=> ATP + L-Methionine + H2O (R00177, EC 2.5.1.6). Catalysed by S-adenosylmethionine synthetase: metK (HMPREF0868_0740).
(2) S-Adenosyl-L-methionine <=> S-Adenosyl-L-homocysteine (R10404, EC 2.1.1.-). Catalysed by putative AdoMet-dependent methyltransferase: HMPREF0868_1647.
(3) S-Adenosyl-L-homocysteine => S-Ribosyl-L-homocysteine. S-Adenosyl-L-homocysteine + H2O <=> S-Ribosyl-L-homocysteine + Adenine (R00194, EC 3.2.2.9). Catalysed by adenosylhomocysteine nucleosidase: mtnN (HMPREF0868_1159).
(4) S-Ribosyl-L-homocysteine => L-Homocysteine. Reaction R01291. No gene is listed for this step.
(5) L-Homocysteine => L-Cystathionine. Reaction R10305. No gene is listed for this step.
(6) L-Cystathionine => L-Cysteine. Reaction R01001. No gene is listed for this step.

## Further reactions
N-Acetyl-L-2-amino-6-oxopimelate => N6-Acetyl-LL-2,6-diaminoheptanedioate. N6-Acetyl-LL-2,6-diaminoheptanedioate + 2-Oxoglutarate <=> N-Acetyl-L-2-amino-6-oxopimelate + L-Glutamate (R04467, EC 2.6.1.-). Catalysed by aminotransferase: HMPREF0868_0443.
N-Succinyl-LL-2,6-diaminoheptanedioate => LL-2,6-Diaminoheptanedioate. N-Succinyl-LL-2,6-diaminoheptanedioate + H2O <=> Succinate + LL-2,6-Diaminoheptanedioate (R02734, EC 3.5.1.18). Catalysed by succinyl-diaminopimelate desuccinylase: HMPREF0868_1041.
L-Cystathionine => L-Homocysteine. L-Cystathionine + H2O <=> L-Homocysteine + Ammonia + Pyruvate (R01286, EC 4.4.1.13). Catalysed by cysteine-S-conjugate beta-lyase: HMPREF0868_0214, HMPREF0868_0274, HMPREF0868_0575.
Carbamoyl phosphate + L-Ornithine => L-Citrulline. Carbamoyl phosphate + L-Ornithine <=> Orthophosphate + L-Citrulline (R01398, EC 2.1.3.3). Catalysed by ornithine carbamoyltransferase: argF (HMPREF0868_0360).
D-Fructose 6-phosphate <=> D-Fructose 1,6-bisphosphate. ATP + D-Fructose 6-phosphate <=> ADP + D-Fructose 1,6-bisphosphate (R00756, EC 2.7.1.11). Catalysed by 6-phosphofructokinase 1: pfkA (HMPREF0868_1133); ATP-dependent phosphofructokinase / diphosphate-dependent phosphofructokinase: HMPREF0868_0847.
D-Fructose 1,6-bisphosphate <=> D-Glyceraldehyde 3-phosphate. D-Fructose 1,6-bisphosphate <=> Glycerone phosphate + D-Glyceraldehyde 3-phosphate (R01068, EC 4.1.2.13). Catalysed by fructose-bisphosphate aldolase, class I: HMPREF0868_0441.
D-erythro-3-Methylmalate => 2-Oxobutanoate. 2-Oxobutanoate + CO2 + NADH + H+ <=> D-erythro-3-Methylmalate + NAD+ (R00994, EC 1.1.1.85). Catalysed by 3-isopropylmalate dehydrogenase: leuB (HMPREF0868_0826).
D-Ribose 5-phosphate => 5-Phospho-alpha-D-ribose 1-diphosphate. ATP + D-Ribose 5-phosphate <=> AMP + 5-Phospho-alpha-D-ribose 1-diphosphate (R01049, EC 2.7.6.1). Catalysed by ribose-phosphate pyrophosphokinase: prs (HMPREF0868_0898), prs (HMPREF0868_0899).
(2R,3S)-3-Isopropylmalate => 4-Methyl-2-oxopentanoate. (2R,3S)-3-Isopropylmalate + NAD+ <=> 4-Methyl-2-oxopentanoate + CO2 + NADH + H+ (R10052, EC 1.1.1.85). Catalysed by 3-isopropylmalate dehydrogenase: leuB.
L-Aspartate => L-Asparagine. ATP + L-Aspartate + Ammonia <=> AMP + Diphosphate + L-Asparagine (R00483, EC 6.3.1.1). Catalysed by aspartate--ammonia ligase: asnA (HMPREF0868_1563).
L-Glutamine => L-Glutamate. 2 L-Glutamate + NADP+ <=> L-Glutamine + 2-Oxoglutarate + NADPH + H+ (R00114, EC 1.4.1.13). Catalysed by glutamate synthase (NADPH) small chain: gltA (HMPREF0868_1324).
L-Threonine <=> Glycine. L-Threonine <=> Glycine + Acetaldehyde (R00751, EC 4.1.2.48). Catalysed by threonine aldolase: HMPREF0868_0474.
L-Serine => Pyruvate. L-Serine <=> Pyruvate + Ammonia (R00220, EC 4.3.1.17). Catalysed by L-serine dehydratase: sdaAB (HMPREF0868_0578), sdaAA (HMPREF0868_0579).

This pathway is Biosynthesis of amino acids - Mageeibacillus indolicus.
KEGG pathway clo01230
Class: Pathway map

## Modules complete in this genome
Glycolysis, core module involving three-carbon compounds (M00002)
PRPP biosynthesis, ribose-5P => PRPP (M00005)
